One subsystem of Bdellovibrio bacteriovorus HD100 SEED model (ModelSEED/ProjectNotebooks), a genome-scale metabolic model of Bdellovibrio bacteriovorus HD100: 4 reactions and 4 genes.

reaction | equation | compartment | EC | gene rule | PMID
L-Glutamate:ammonia ligase (ADP-forming) | ATP + NH3 + L-Glutamate => ADP + Phosphate + L-Glutamine + H+ | cytosol | 6.3.1.2 | peg.241 | -
L-Glutamate racemase | L-Glutamate <=> D-Glutamate | cytosol | 5.1.1.3 | peg.1618 | -
L-Glutamate:NAD+ oxidoreductase (deaminating) | H2O + NAD + L-Glutamate <=> NADH + NH3 + 2-Oxoglutarate + H+ | cytosol | 1.4.1.2 | peg.652 | -
L-Aspartate ammonia-lyase | L-Aspartate <=> NH3 + Fumarate | cytosol | 3.5.1.38 | peg.2616 | -

Genes: peg.241, peg.1618, peg.652, peg.2616

Subsystem: Glutamine, Glutamate, Aspartate and Asparagine Biosynthesis